bin1_SPAdes_re-assembly_contigs.fa_assembly.RAST.mdl (vicru93/Community-scale-metabolic-modelling-in-AD): Reactions with no subsystem (part 1 of 2)
Organism: an organism or community that the file does not name
81 reactions and 220 genes.

reaction | equation | compartment | EC | gene rule | PMID
FACOAL160(ISO) | ATP + CoA + fa6 => PPi + AMP + fa6coa | cytosol | 6.2.1.3 | bin1_SPAdes_re-assembly_contigs.fa_assembly.RAST.CDS.1231 and bin1_SPAdes_re-assembly_contigs.fa_assembly.RAST.CDS.979 and bin1_SPAdes_re-assembly_contigs.fa_assembly.RAST.CDS.1772 and bin1_SPAdes_re-assembly_contigs.fa_assembly.RAST.CDS.1231_mRNA and bin1_SPAdes_re-assembly_contigs.fa_assembly.RAST.CDS.979_mRNA and bin1_SPAdes_re-assembly_contigs.fa_assembly.RAST.CDS.1772_mRNA | -
isohexadecanoyl-Phosphatidylglycerophosphate phosphohydrolase | H2O + Diisohexadecanoylphosphatidylglycerophosphate => Phosphate + H+ + Diisohexadecanoylphosphatidylglycerol | cytosol | 3.1.3.27 | bin1_SPAdes_re-assembly_contigs.fa_assembly.RAST.CDS.575_mRNA and bin1_SPAdes_re-assembly_contigs.fa_assembly.RAST.CDS.575 | -
isohexadecanoyl-phosphatidate cytidylyltransferase | CTP + 1,2-diisohexadecanoyl-sn-glycerol 3-phosphate => PPi + H+ + CDP-1,2-diisohexadecanoylglycerol | cytosol | 2.7.7.41 | bin1_SPAdes_re-assembly_contigs.fa_assembly.RAST.CDS.1594 and bin1_SPAdes_re-assembly_contigs.fa_assembly.RAST.CDS.1594_mRNA | -
Methyltransferase | S-Adenosyl-L-methionine + Tetrahydropteroyltri-L-glutamate => S-Adenosyl-homocysteine + H+ + 5-Methyltetrahydropteroyltri-L-glutamate | cytosol | 2.1.1.- | bin1_SPAdes_re-assembly_contigs.fa_assembly.RAST.CDS.2139_mRNA and bin1_SPAdes_re-assembly_contigs.fa_assembly.RAST.CDS.2139 | -
Gly-Phe aminopeptidase | H2O + Gly-Phe <=> Glycine + L-Phenylalanine | cytosol | 3.4.11.2 | (bin1_SPAdes_re-assembly_contigs.fa_assembly.RAST.CDS.277 and bin1_SPAdes_re-assembly_contigs.fa_assembly.RAST.CDS.277_mRNA) or (bin1_SPAdes_re-assembly_contigs.fa_assembly.RAST.CDS.286 and bin1_SPAdes_re-assembly_contigs.fa_assembly.RAST.CDS.286_mRNA) | -
aminopeptidase | H2O + L-alanylglycine <=> Glycine + L-Alanine | cytosol | 3.4.13.18 | (bin1_SPAdes_re-assembly_contigs.fa_assembly.RAST.CDS.277 and bin1_SPAdes_re-assembly_contigs.fa_assembly.RAST.CDS.277_mRNA) or (bin1_SPAdes_re-assembly_contigs.fa_assembly.RAST.CDS.286 and bin1_SPAdes_re-assembly_contigs.fa_assembly.RAST.CDS.286_mRNA) | -
Gly-Try aminopeptidase | H2O + Gly-Tyr <=> Glycine + L-Tyrosine | cytosol | 3.4.11.2 | (bin1_SPAdes_re-assembly_contigs.fa_assembly.RAST.CDS.277 and bin1_SPAdes_re-assembly_contigs.fa_assembly.RAST.CDS.277_mRNA) or (bin1_SPAdes_re-assembly_contigs.fa_assembly.RAST.CDS.286 and bin1_SPAdes_re-assembly_contigs.fa_assembly.RAST.CDS.286_mRNA) | -
aminopeptidase | H2O + Gly-Gln <=> Glycine + L-Glutamine | cytosol | 3.4.13.18 | (bin1_SPAdes_re-assembly_contigs.fa_assembly.RAST.CDS.277 and bin1_SPAdes_re-assembly_contigs.fa_assembly.RAST.CDS.277_mRNA) or (bin1_SPAdes_re-assembly_contigs.fa_assembly.RAST.CDS.286 and bin1_SPAdes_re-assembly_contigs.fa_assembly.RAST.CDS.286_mRNA) | -
Gly-Cys aminopeptidase | H2O + Gly-Cys <=> Glycine + L-Cysteine | cytosol | 3.4.11.2 | (bin1_SPAdes_re-assembly_contigs.fa_assembly.RAST.CDS.277 and bin1_SPAdes_re-assembly_contigs.fa_assembly.RAST.CDS.277_mRNA) or (bin1_SPAdes_re-assembly_contigs.fa_assembly.RAST.CDS.286 and bin1_SPAdes_re-assembly_contigs.fa_assembly.RAST.CDS.286_mRNA) | -
Protein synthesis (B. subtilis) | 0.388589 L-Glutamate + 27.685 H2O + 35.595 ATP + 0.904338 Glycine + 0.759012 L-Alanine + 0.506271 L-Lysine + 0.356206 L-Aspartate + 0.437557 L-Arginine + 0.388589 L-Glutamine + 0.318295 L-Serine + 0.226677 L-Methionine + 0.0837204 L-Tryptophan + 0.274066 L-Phenylalanine + 0.21404 L-Tyrosine + 0.135058 L-Cysteine + 0.665814 L-Leucine + 0.140587 L-Histidine + 0.326983 L-Proline + 0.356206 L-Asparagine + 0.624744 L-Valine + 0.374372 L-Threonine + 0.428869 L-Isoleucine => Protein + 35.595 ADP + 35.595 Phosphate + 35.595 H+ | cytosol | - | bin1_SPAdes_re-assembly_contigs.fa_assembly.RAST.CDS.1380 and bin1_SPAdes_re-assembly_contigs.fa_assembly.RAST.CDS.101 and bin1_SPAdes_re-assembly_contigs.fa_assembly.RAST.CDS.1935_mRNA and bin1_SPAdes_re-assembly_contigs.fa_assembly.RAST.CDS.1198 and bin1_SPAdes_re-assembly_contigs.fa_assembly.RAST.CDS.1977_mRNA and bin1_SPAdes_re-assembly_contigs.fa_assembly.RAST.CDS.1888 and bin1_SPAdes_re-assembly_contigs.fa_assembly.RAST.CDS.103 and bin1_SPAdes_re-assembly_contigs.fa_assembly.RAST.CDS.231 and bin1_SPAdes_re-assembly_contigs.fa_assembly.RAST.CDS.486 and bin1_SPAdes_re-assembly_contigs.fa_assembly.RAST.CDS.1932 and bin1_SPAdes_re-assembly_contigs.fa_assembly.RAST.CDS.102 and bin1_SPAdes_re-assembly_contigs.fa_assembly.RAST.CDS.835_mRNA and bin1_SPAdes_re-assembly_contigs.fa_assembly.RAST.CDS.489 and bin1_SPAdes_re-assembly_contigs.fa_assembly.RAST.CDS.1977 and bin1_SPAdes_re-assembly_contigs.fa_assembly.RAST.CDS.1888_mRNA and bin1_SPAdes_re-assembly_contigs.fa_assembly.RAST.CDS.833 and bin1_SPAdes_re-assembly_contigs.fa_assembly.RAST.CDS.788 and bin1_SPAdes_re-assembly_contigs.fa_assembly.RAST.CDS.1362 and bin1_SPAdes_re-assembly_contigs.fa_assembly.RAST.CDS.1605_mRNA and bin1_SPAdes_re-assembly_contigs.fa_assembly.RAST.CDS.1380_mRNA and bin1_SPAdes_re-assembly_contigs.fa_assembly.RAST.CDS.833_mRNA and bin1_SPAdes_re-assembly_contigs.fa_assembly.RAST.CDS.327 and bin1_SPAdes_re-assembly_contigs.fa_assembly.RAST.CDS.105_mRNA and bin1_SPAdes_re-assembly_contigs.fa_assembly.RAST.CDS.1272 and bin1_SPAdes_re-assembly_contigs.fa_assembly.RAST.CDS.2091 and bin1_SPAdes_re-assembly_contigs.fa_assembly.RAST.CDS.477 and bin1_SPAdes_re-assembly_contigs.fa_assembly.RAST.CDS.1934_mRNA and bin1_SPAdes_re-assembly_contigs.fa_assembly.RAST.CDS.282 and bin1_SPAdes_re-assembly_contigs.fa_assembly.RAST.CDS.281 and bin1_SPAdes_re-assembly_contigs.fa_assembly.RAST.CDS.572_mRNA and bin1_SPAdes_re-assembly_contigs.fa_assembly.RAST.CDS.1524_mRNA and bin1_SPAdes_re-assembly_contigs.fa_assembly.RAST.CDS.2092_mRNA and bin1_SPAdes_re-assembly_contigs.fa_assembly.RAST.CDS.371_mRNA and bin1_SPAdes_re-assembly_contigs.fa_assembly.RAST.CDS.313 and bin1_SPAdes_re-assembly_contigs.fa_assembly.RAST.CDS.1604 and bin1_SPAdes_re-assembly_contigs.fa_assembly.RAST.CDS.194_mRNA and bin1_SPAdes_re-assembly_contigs.fa_assembly.RAST.CDS.1480 and bin1_SPAdes_re-assembly_contigs.fa_assembly.RAST.CDS.100_mRNA and bin1_SPAdes_re-assembly_contigs.fa_assembly.RAST.CDS.1934 and bin1_SPAdes_re-assembly_contigs.fa_assembly.RAST.CDS.1127_mRNA and bin1_SPAdes_re-assembly_contigs.fa_assembly.RAST.CDS.378_mRNA and bin1_SPAdes_re-assembly_contigs.fa_assembly.RAST.CDS.367 and bin1_SPAdes_re-assembly_contigs.fa_assembly.RAST.CDS.485 and bin1_SPAdes_re-assembly_contigs.fa_assembly.RAST.CDS.99_mRNA and bin1_SPAdes_re-assembly_contigs.fa_assembly.RAST.CDS.310 and bin1_SPAdes_re-assembly_contigs.fa_assembly.RAST.CDS.371 and bin1_SPAdes_re-assembly_contigs.fa_assembly.RAST.CDS.836_mRNA and bin1_SPAdes_re-assembly_contigs.fa_assembly.RAST.CDS.955 and bin1_SPAdes_re-assembly_contigs.fa_assembly.RAST.CDS.832_mRNA and bin1_SPAdes_re-assembly_contigs.fa_assembly.RAST.CDS.592_mRNA and bin1_SPAdes_re-assembly_contigs.fa_assembly.RAST.CDS.1272_mRNA and bin1_SPAdes_re-assembly_contigs.fa_assembly.RAST.CDS.2091_mRNA and bin1_SPAdes_re-assembly_contigs.fa_assembly.RAST.CDS.103_mRNA and bin1_SPAdes_re-assembly_contigs.fa_assembly.RAST.CDS.2048 and bin1_SPAdes_re-assembly_contigs.fa_assembly.RAST.CDS.955_mRNA and bin1_SPAdes_re-assembly_contigs.fa_assembly.RAST.CDS.1688_mRNA and bin1_SPAdes_re-assembly_contigs.fa_assembly.RAST.CDS.370 and bin1_SPAdes_re-assembly_contigs.fa_assembly.RAST.CDS.104_mRNA and bin1_SPAdes_re-assembly_contigs.fa_assembly.RAST.CDS.275 and bin1_SPAdes_re-assembly_contigs.fa_assembly.RAST.CDS.1604_mRNA and bin1_SPAdes_re-assembly_contigs.fa_assembly.RAST.CDS.477_mRNA and bin1_SPAdes_re-assembly_contigs.fa_assembly.RAST.CDS.281_mRNA and bin1_SPAdes_re-assembly_contigs.fa_assembly.RAST.CDS.1606_mRNA and bin1_SPAdes_re-assembly_contigs.fa_assembly.RAST.CDS.1127 and bin1_SPAdes_re-assembly_contigs.fa_assembly.RAST.CDS.370_mRNA and bin1_SPAdes_re-assembly_contigs.fa_assembly.RAST.CDS.1076_mRNA and bin1_SPAdes_re-assembly_contigs.fa_assembly.RAST.CDS.1606 and bin1_SPAdes_re-assembly_contigs.fa_assembly.RAST.CDS.1932_mRNA and bin1_SPAdes_re-assembly_contigs.fa_assembly.RAST.CDS.1953_mRNA and bin1_SPAdes_re-assembly_contigs.fa_assembly.RAST.CDS.1688 and bin1_SPAdes_re-assembly_contigs.fa_assembly.RAST.CDS.279_mRNA and bin1_SPAdes_re-assembly_contigs.fa_assembly.RAST.CDS.1076 and bin1_SPAdes_re-assembly_contigs.fa_assembly.RAST.CDS.282_mRNA and bin1_SPAdes_re-assembly_contigs.fa_assembly.RAST.CDS.311_mRNA and bin1_SPAdes_re-assembly_contigs.fa_assembly.RAST.CDS.1953 and bin1_SPAdes_re-assembly_contigs.fa_assembly.RAST.CDS.275_mRNA and bin1_SPAdes_re-assembly_contigs.fa_assembly.RAST.CDS.1524 and bin1_SPAdes_re-assembly_contigs.fa_assembly.RAST.CDS.837_mRNA and bin1_SPAdes_re-assembly_contigs.fa_assembly.RAST.CDS.1048_mRNA and bin1_SPAdes_re-assembly_contigs.fa_assembly.RAST.CDS.1933_mRNA and bin1_SPAdes_re-assembly_contigs.fa_assembly.RAST.CDS.101_mRNA and bin1_SPAdes_re-assembly_contigs.fa_assembly.RAST.CDS.1031 and bin1_SPAdes_re-assembly_contigs.fa_assembly.RAST.CDS.788_mRNA and bin1_SPAdes_re-assembly_contigs.fa_assembly.RAST.CDS.313_mRNA and bin1_SPAdes_re-assembly_contigs.fa_assembly.RAST.CDS.1031_mRNA and bin1_SPAdes_re-assembly_contigs.fa_assembly.RAST.CDS.369 and bin1_SPAdes_re-assembly_contigs.fa_assembly.RAST.CDS.834_mRNA and bin1_SPAdes_re-assembly_contigs.fa_assembly.RAST.CDS.1933 and bin1_SPAdes_re-assembly_contigs.fa_assembly.RAST.CDS.1480_mRNA and bin1_SPAdes_re-assembly_contigs.fa_assembly.RAST.CDS.280_mRNA and bin1_SPAdes_re-assembly_contigs.fa_assembly.RAST.CDS.835 and bin1_SPAdes_re-assembly_contigs.fa_assembly.RAST.CDS.1362_mRNA and bin1_SPAdes_re-assembly_contigs.fa_assembly.RAST.CDS.837 and bin1_SPAdes_re-assembly_contigs.fa_assembly.RAST.CDS.280 and bin1_SPAdes_re-assembly_contigs.fa_assembly.RAST.CDS.310_mRNA and bin1_SPAdes_re-assembly_contigs.fa_assembly.RAST.CDS.1048 and bin1_SPAdes_re-assembly_contigs.fa_assembly.RAST.CDS.279 and bin1_SPAdes_re-assembly_contigs.fa_assembly.RAST.CDS.836 and bin1_SPAdes_re-assembly_contigs.fa_assembly.RAST.CDS.283_mRNA and bin1_SPAdes_re-assembly_contigs.fa_assembly.RAST.CDS.1233_mRNA and bin1_SPAdes_re-assembly_contigs.fa_assembly.RAST.CDS.231_mRNA and bin1_SPAdes_re-assembly_contigs.fa_assembly.RAST.CDS.105 and bin1_SPAdes_re-assembly_contigs.fa_assembly.RAST.CDS.378 and bin1_SPAdes_re-assembly_contigs.fa_assembly.RAST.CDS.1561 and bin1_SPAdes_re-assembly_contigs.fa_assembly.RAST.CDS.1233 and bin1_SPAdes_re-assembly_contigs.fa_assembly.RAST.CDS.194 and bin1_SPAdes_re-assembly_contigs.fa_assembly.RAST.CDS.592 and bin1_SPAdes_re-assembly_contigs.fa_assembly.RAST.CDS.1935 and bin1_SPAdes_re-assembly_contigs.fa_assembly.RAST.CDS.485_mRNA and bin1_SPAdes_re-assembly_contigs.fa_assembly.RAST.CDS.572 and bin1_SPAdes_re-assembly_contigs.fa_assembly.RAST.CDS.283 and bin1_SPAdes_re-assembly_contigs.fa_assembly.RAST.CDS.832 and bin1_SPAdes_re-assembly_contigs.fa_assembly.RAST.CDS.1605 and bin1_SPAdes_re-assembly_contigs.fa_assembly.RAST.CDS.100 and bin1_SPAdes_re-assembly_contigs.fa_assembly.RAST.CDS.831 and bin1_SPAdes_re-assembly_contigs.fa_assembly.RAST.CDS.831_mRNA and bin1_SPAdes_re-assembly_contigs.fa_assembly.RAST.CDS.102_mRNA and bin1_SPAdes_re-assembly_contigs.fa_assembly.RAST.CDS.536 and bin1_SPAdes_re-assembly_contigs.fa_assembly.RAST.CDS.104 and bin1_SPAdes_re-assembly_contigs.fa_assembly.RAST.CDS.311 and bin1_SPAdes_re-assembly_contigs.fa_assembly.RAST.CDS.834 and bin1_SPAdes_re-assembly_contigs.fa_assembly.RAST.CDS.486_mRNA and bin1_SPAdes_re-assembly_contigs.fa_assembly.RAST.CDS.2048_mRNA and bin1_SPAdes_re-assembly_contigs.fa_assembly.RAST.CDS.367_mRNA and bin1_SPAdes_re-assembly_contigs.fa_assembly.RAST.CDS.327_mRNA and bin1_SPAdes_re-assembly_contigs.fa_assembly.RAST.CDS.2092 and bin1_SPAdes_re-assembly_contigs.fa_assembly.RAST.CDS.99 | -
GramNegativeBiomass | 0.0121667 DNA + 0.544167 Protein + 0.191167 mRNA + 0.00160004 CoA + 0.00160004 ACP + 0.00160004 NAD + 0.00160004 NADP + 0.00160004 K+ + 0.00160004 Mg + 0.00160004 fe3 + 0.00160004 Ca2+ + 0.00160004 Cl- + 0.00160004 Co2+ + 0.00160004 Cu2+ + 0.00160004 FAD + 0.00160004 Fe2+ + 0.00160004 Mn2+ + 0.00160004 Sulfate + 0.00160004 Zn2+ + 0.00160004 Pyridoxal phosphate + 0.00160004 Riboflavin + 0.00160004 S-Adenosyl-L-methionine + 0.00160004 10-Formyltetrahydrofolate + 0.00160004 Tetrahydrofolate + 0.00160004 5-Methyltetrahydrofolate + 0.00160004 GSH + 0.00160004 Heme + 0.00160004 Siroheme + 0.00160004 Spermidine + 0.00160004 Putrescine + 0.00160004 TPP + 0.00160004 Ubiquinone-8 + 0.00160004 2-Demethylmenaquinone 8 + 0.00160004 Menaquinone 8 + 0.00160004 Calomide + 0.0248035 Stearoylcardiolipin (B. subtilis) + 0.0248035 Phosphatidylglycerol dioctadecanoyl + 0.0248035 phosphatidylethanolamine dioctadecanoyl + 0.0320793 Lauroyl-KDO2-lipid IV(A) + 0.0320793 Bactoprenyl diphosphate + 0.0320793 Peptidoglycan polymer (n subunits) + 40 ATP + 40 H2O => 0.00160004 apo-ACP + 39.9984 Phosphate + 0.00160004 Dimethylbenzimidazole + 0.00160004 Cobinamide + 0.0320793 Peptidoglycan polymer (n-1 subunits) + 40 ADP + 40 H+ + Biomass | cytosol | - | - | -
Teichoic acid (glucose substituted) export | Prenol-45n teichoic acid-glucose substituted + Peptidoglycan polymer (n-1 subunits) <=> H+ + Undecaprenylphosphate + glycerol teichoic acid (n=45), linked, glucose substituted | cytosol | 3.6.3.40 | bin1_SPAdes_re-assembly_contigs.fa_assembly.RAST.CDS.2004 and bin1_SPAdes_re-assembly_contigs.fa_assembly.RAST.CDS.2004_mRNA | -
Teichoic acid (unsubstituted) export | Prenol-45n teichoic acid + Peptidoglycan polymer (n-1 subunits) <=> H+ + Undecaprenylphosphate + glycerol teichoic acid (n=45), linked, unsubstituted | cytosol | 3.6.3.40 | bin1_SPAdes_re-assembly_contigs.fa_assembly.RAST.CDS.2004 and bin1_SPAdes_re-assembly_contigs.fa_assembly.RAST.CDS.2004_mRNA | -
Teichoic acid (D-alanine substituted) export | Prenol-45n teichoic acid-alanine substituted + Peptidoglycan polymer (n-1 subunits) <=> H+ + Undecaprenylphosphate + glycerol teichoic acid (n=45), linked, D-ala substituted | cytosol | 3.6.3.40 | bin1_SPAdes_re-assembly_contigs.fa_assembly.RAST.CDS.2004 and bin1_SPAdes_re-assembly_contigs.fa_assembly.RAST.CDS.2004_mRNA | -
Peptidoglycan subunit synthesis | Undecaprenyl-diphospho-N-acetylmuramoyl--N-acetylglucosamine-L-ala-D-glu-meso-2-6-diaminopimeloyl-D-ala-D-ala + Peptidoglycan polymer (n-1 subunits) <=> Bactoprenyl diphosphate + Peptidoglycan polymer (n subunits) | cytosol | - | bin1_SPAdes_re-assembly_contigs.fa_assembly.RAST.CDS.1661 and bin1_SPAdes_re-assembly_contigs.fa_assembly.RAST.CDS.2115 and bin1_SPAdes_re-assembly_contigs.fa_assembly.RAST.CDS.1435 | -
Gly-Leu aminopeptidase | H2O + Gly-Leu <=> Glycine + L-Leucine | cytosol | 3.4.11.2 | (bin1_SPAdes_re-assembly_contigs.fa_assembly.RAST.CDS.277 and bin1_SPAdes_re-assembly_contigs.fa_assembly.RAST.CDS.277_mRNA) or (bin1_SPAdes_re-assembly_contigs.fa_assembly.RAST.CDS.286 and bin1_SPAdes_re-assembly_contigs.fa_assembly.RAST.CDS.286_mRNA) | -
aminopeptidase | H2O + Gly-Met <=> Glycine + L-Methionine | cytosol | 3.4.13.18 | (bin1_SPAdes_re-assembly_contigs.fa_assembly.RAST.CDS.277 and bin1_SPAdes_re-assembly_contigs.fa_assembly.RAST.CDS.277_mRNA) or (bin1_SPAdes_re-assembly_contigs.fa_assembly.RAST.CDS.286 and bin1_SPAdes_re-assembly_contigs.fa_assembly.RAST.CDS.286_mRNA) | -
methionyl aminopeptidase | H2O + gly-asn-L <=> Glycine + L-Asparagine | cytosol | - | (bin1_SPAdes_re-assembly_contigs.fa_assembly.RAST.CDS.277 and bin1_SPAdes_re-assembly_contigs.fa_assembly.RAST.CDS.277_mRNA) or (bin1_SPAdes_re-assembly_contigs.fa_assembly.RAST.CDS.286 and bin1_SPAdes_re-assembly_contigs.fa_assembly.RAST.CDS.286_mRNA) | -
methionyl aminopeptidase | H2O + H+ + met-L-ala-L <=> L-Alanine + L-Methionine | cytosol | - | (bin1_SPAdes_re-assembly_contigs.fa_assembly.RAST.CDS.277 and bin1_SPAdes_re-assembly_contigs.fa_assembly.RAST.CDS.277_mRNA) or (bin1_SPAdes_re-assembly_contigs.fa_assembly.RAST.CDS.286 and bin1_SPAdes_re-assembly_contigs.fa_assembly.RAST.CDS.286_mRNA) | -
methionyl aminopeptidase | H2O + ala-L-Thr-L <=> L-Alanine + L-Threonine | cytosol | - | (bin1_SPAdes_re-assembly_contigs.fa_assembly.RAST.CDS.277 and bin1_SPAdes_re-assembly_contigs.fa_assembly.RAST.CDS.277_mRNA) or (bin1_SPAdes_re-assembly_contigs.fa_assembly.RAST.CDS.286 and bin1_SPAdes_re-assembly_contigs.fa_assembly.RAST.CDS.286_mRNA) | -
aminopeptidase | H2O + Ala-Gln <=> L-Alanine + L-Glutamine | cytosol | 3.4.13.18 | bin1_SPAdes_re-assembly_contigs.fa_assembly.RAST.CDS.286 and bin1_SPAdes_re-assembly_contigs.fa_assembly.RAST.CDS.286_mRNA | -
methionyl aminopeptidase | H2O + ala-L-glu-L <=> L-Glutamate + L-Alanine | cytosol | - | (bin1_SPAdes_re-assembly_contigs.fa_assembly.RAST.CDS.277 and bin1_SPAdes_re-assembly_contigs.fa_assembly.RAST.CDS.277_mRNA) or (bin1_SPAdes_re-assembly_contigs.fa_assembly.RAST.CDS.286 and bin1_SPAdes_re-assembly_contigs.fa_assembly.RAST.CDS.286_mRNA) | -
10-Formyltetrahydrofolate:L-glutamate ligase (ADP-forming) | ATP + L-Glutamate + 10-Formyltetrahydrofolate => ADP + Phosphate + H+ + 10-Formyl-THF-L-glutamate | cytosol | 6.3.2.17, 6.3.2.12 | bin1_SPAdes_re-assembly_contigs.fa_assembly.RAST.CDS.1596 and bin1_SPAdes_re-assembly_contigs.fa_assembly.RAST.CDS.1546 | -
gamma-glutamyltranspeptidase family protein | L-Glutamate + H+ + L-3-Cyanoalanine => H2O + CO2 + gamma-Glutamyl-3-aminopropiononitrile | cytosol | 2.3.2.2 | bin1_SPAdes_re-assembly_contigs.fa_assembly.RAST.CDS.440 | -
aminopeptidase | H2O + ala-L-asp-L <=> L-Alanine + L-Aspartate | cytosol | 3.4.13.18 | (bin1_SPAdes_re-assembly_contigs.fa_assembly.RAST.CDS.277 and bin1_SPAdes_re-assembly_contigs.fa_assembly.RAST.CDS.277_mRNA) or (bin1_SPAdes_re-assembly_contigs.fa_assembly.RAST.CDS.286 and bin1_SPAdes_re-assembly_contigs.fa_assembly.RAST.CDS.286_mRNA) | -
aminopeptidase | H2O + Ala-His <=> L-Alanine + L-Histidine | cytosol | 3.4.13.18 | (bin1_SPAdes_re-assembly_contigs.fa_assembly.RAST.CDS.277 and bin1_SPAdes_re-assembly_contigs.fa_assembly.RAST.CDS.277_mRNA) or (bin1_SPAdes_re-assembly_contigs.fa_assembly.RAST.CDS.286 and bin1_SPAdes_re-assembly_contigs.fa_assembly.RAST.CDS.286_mRNA) | -
5-methyl-3-hydroxy-hexanoyl-ACP hydro-lyase | 5-methyl-3-hydroxy-hexanoyl-ACP <=> H2O + 5-methyl-trans-hex-2-enoyl-ACP | cytosol | 4.2.1.0 | bin1_SPAdes_re-assembly_contigs.fa_assembly.RAST.CDS.1518 and bin1_SPAdes_re-assembly_contigs.fa_assembly.RAST.CDS.1703 | -
7-methyl-3-hydroxy-octanoyl-ACP hydro-lyase | 7-methyl-3-hydroxy-octanoyl-ACP <=> H2O + 7-methyl-trans-oct-2-enoyl-ACP | cytosol | 4.2.1.0 | bin1_SPAdes_re-assembly_contigs.fa_assembly.RAST.CDS.1518 and bin1_SPAdes_re-assembly_contigs.fa_assembly.RAST.CDS.1703 | -
palmitoyl-lipoteichoic acid synthesis (n=24), linked, N-acetylglucosamine substituted | 24 UDP-N-acetylglucosamine + Palmitoyllipoteichoic acid (n=24), linked, unsubstituted <=> 24 UDP + Palmitoyllipoteichoic acid (n=24), linked, N-acetyl-D-glucosamine | cytosol | 2.7.8.- | bin1_SPAdes_re-assembly_contigs.fa_assembly.RAST.CDS.237_mRNA and bin1_SPAdes_re-assembly_contigs.fa_assembly.RAST.CDS.237 | -
methionyl aminopeptidase | H2O + gly-pro-L => Glycine + L-Proline | cytosol | - | (bin1_SPAdes_re-assembly_contigs.fa_assembly.RAST.CDS.277 and bin1_SPAdes_re-assembly_contigs.fa_assembly.RAST.CDS.277_mRNA) or (bin1_SPAdes_re-assembly_contigs.fa_assembly.RAST.CDS.286 and bin1_SPAdes_re-assembly_contigs.fa_assembly.RAST.CDS.286_mRNA) | -
FACOAL150(anteiso) | ATP + CoA + fa4 => PPi + AMP + fa4coa | cytosol | 6.2.1.3 | bin1_SPAdes_re-assembly_contigs.fa_assembly.RAST.CDS.1231 and bin1_SPAdes_re-assembly_contigs.fa_assembly.RAST.CDS.979 and bin1_SPAdes_re-assembly_contigs.fa_assembly.RAST.CDS.1772 and bin1_SPAdes_re-assembly_contigs.fa_assembly.RAST.CDS.1231_mRNA and bin1_SPAdes_re-assembly_contigs.fa_assembly.RAST.CDS.979_mRNA and bin1_SPAdes_re-assembly_contigs.fa_assembly.RAST.CDS.1772_mRNA | -